Phosphatidylethanolamine Biosynthesis PE(18:1(9Z)/20:4(8Z,11Z,14Z,17Z)) (SMP0087673, PW088692)

Organism: Rattus norvegicus
Category: Metabolite Pathway / Metabolic
Propagated by homology from PW016148

Steps
1. L-Serine + PC(18:1(9Z)/20:4(8Z,11Z,14Z,17Z)) => PS(18:1(9Z)/20:4(8Z,11Z,14Z,17Z)) + Choline; enzyme: Phosphatidylserine synthase 1 (Ptdss1); EC 2.7.8.-
2. Transport: PS(18:1(9Z)/20:4(8Z,11Z,14Z,17Z)) [Endoplasmic Reticulum Membrane] => PS(18:1(9Z)/20:4(8Z,11Z,14Z,17Z)) [Mitochondrial Inner Membrane]
3. PS(18:1(9Z)/20:4(8Z,11Z,14Z,17Z)) => Carbon dioxide + PE(18:1(9Z)/20:4(8Z,11Z,14Z,17Z)); enzyme: Phosphatidylserine decarboxylase proenzyme, mitochondrial (Pisd)
4. Transport: PE(18:1(9Z)/20:4(8Z,11Z,14Z,17Z)) [Endoplasmic Reticulum Membrane] => PE(18:1(9Z)/20:4(8Z,11Z,14Z,17Z)) [Mitochondrial Inner Membrane]
5. Ethanolamine + Adenosine triphosphate => Adenosine diphosphate + Hydrogen Ion + O-Phosphoethanolamine; enzyme: Choline/ethanolamine kinase (Chka); EC 2.7.1.82
6. Cytidine triphosphate + O-Phosphoethanolamine => CDP-Ethanolamine + Pyrophosphate; enzyme: Ethanolamine-phosphate cytidylyltransferase (Pcyt2); EC 2.7.7.14
7. CDP-Ethanolamine + DG(18:1(9Z)/20:4(8Z,11Z,14Z,17Z)/0:0) => Cytidine monophosphate + PE(18:1(9Z)/20:4(8Z,11Z,14Z,17Z)); enzyme: Cholinephosphotransferase 1 (Chpt1)

Linked pathways
Phosphatidylcholine Biosynthesis via PC(18:1(9Z)/20:4(8Z,11Z,14Z,17Z))

Proteins
Phosphatidylserine decarboxylase proenzyme, mitochondrial (Pisd, D3ZAW2); Phosphatidylserine synthase 1 (Ptdss1, Q5PQL5); Ethanolamine-phosphate cytidylyltransferase (Pcyt2, O88637); Choline kinase alpha (Chka, Q01134); Cholinephosphotransferase 1 (Chpt1, Q66H21)

Metabolites
Adenosine diphosphate; Adenosine triphosphate; CDP-Ethanolamine; Carbon dioxide; Choline; Cytidine monophosphate; Cytidine triphosphate; DG(18:1(9Z)/20:4(8Z,11Z,14Z,17Z)/0:0); Ethanolamine; Hydrogen Ion; L-Serine; O-Phosphoethanolamine; PC(18:1(9Z)/20:4(8Z,11Z,14Z,17Z)); PE(18:1(9Z)/20:4(8Z,11Z,14Z,17Z)); PS(18:1(9Z)/20:4(8Z,11Z,14Z,17Z)); Pyrophosphate

Description
Phosphatidylethanolamines (PE) are a class of phospholipids that incorporate a phosphoric acid headgroup into a diacylglycerol backbone. They are the second most abundant phospholipid in eukaryotic cell membranes, and contrary to phosphatidylcholine, it is concentrated with phosphatidylserine in the cell membrane's inner leaflet. In the visualization, all enzymes that are dark green in colour are membrane-localized. The first pathway synthesizes phosphatidylethanolamine from ethanolamine via the Kennedy pathway. First, the cytosol-localized enzyme choline/ethanolamine kinase catalyzes the conversion of choline into phosphocholine. Second, choline-phosphate cytidylyltransferase, localized to the endoplasmic reticulum membrane, catalyzes the conversion of phosphocholine to CDP-choline. Last, choline/ethanolaminephosphotransferase catalyzes phosphatidylcholine biosynthesis from CDP-choline. It requires either magnesium or manganese ions as cofactors. Phosphatidylethanolamine is also synthesized from phosphatidylserine at the mitochondrial inner membrane by phosphatidylserine decarboxylase. Phosphatidylserine, itself, is synthesized using a base-exchange reaction with phosphatidylcholine. This reaction is catalyzed by phosphatidylserine synthase which is located in the endoplasmic reticulum membrane.

References
PMID 15057822, PMID 15632090, PMID 22673903, PMID 15489334, PMID 6862014, PMID 2618245